Arginine and Proline Metabolism in Listeria monocytogenes serotype 7
Subsystem of Listeria_monocytogenes_serotype_7_SLCC_2482 (opencobra/cobratoolbox), a genome-scale metabolic model of Listeria monocytogenes serotype 7. It holds 24 reactions and 22 genes.

reaction | equation | compartment | EC | gene rule | PMID
ACOTA: acetylornithine transaminase | 2-Oxoglutarate + N(2)-acetyl-L-ornithine ⇌ L-glutamate(1-) + 2-acetamido-5-oxopentanoate | cytosol | 2.6.1.11 | 863767.5.peg.1651 and 863767.5.peg.1652 | -
GLU5K: glutamate 5-kinase | ATP + L-glutamate(1-) → ADP + L-Glutamate 5-phosphate | cytosol | 2.7.2.11 | 863767.5.peg.1315 | -
G5SDr: Glutamate-5-semialdehyde dehydrogenase, reversible | H+ + NADPH + L-Glutamate 5-phosphate ⇌ NADP+ + phosphate + L-Glutamate 5-semialdehyde | cytosol | - | 863767.5.peg.1314 | -
ORNTAC: ornithine transacetylase | L-glutamate(1-) + N(2)-acetyl-L-ornithine ⇌ N-acetyl-L-glutamate(2-) + Ornithine | cytosol | 2.3.1.35 | 863767.5.peg.1654 or 863767.5.peg.1684 or 863767.5.peg.271 | -
ACGK: acetylglutamate kinase | ATP + N-acetyl-L-glutamate(2-) → N-acetyl-L-gamma-glutamyl phosphate(3-) + ADP | cytosol | 2.7.2.8 | 863767.5.peg.1653 | -
ADMDCr: Adenosylmethionine decarboxylase | H+ + S-Adenosyl-L-methionine ⇌ CO2 + S-Adenosylmethioninamine | cytosol | - | - | -
AMID: amidase | H2O + 4-Guanidinobutanamide → Ammonium + 4-Guanidinobutanoate | cytosol | 3.5.1.4 | 863767.5.peg.289 | -
AMID2: amidase | H2O + 2-Phenylacetamide → Ammonium + phenylacetate | cytosol | 3.5.1.11, 3.5.1.4 | 863767.5.peg.289 | -
AMID4: amidase | H2O + Acetamide → acetate + Ammonium | cytosol | 3.5.1.4 | 863767.5.peg.289 | -
AMID5: amidase | H2O + Acrylamide → Ammonium + acrylate | cytosol | 3.5.1.4 | 863767.5.peg.289 | -
ARGDA: Arginine deiminase | H2O + L-argininium(1+) → Ammonium + L-citrulline | cytosol | - | 863767.5.peg.49 | -
ARGDC: arginine decarboxylase | H+ + L-argininium(1+) → CO2 + agmatinium(2+) | cytosol | 4.1.1.19 | 863767.5.peg.2721 | -
AGMD: Agmantine deiminase | H2O + agmatinium(2+) → Ammonium + N-Carbamoylputrescine | cytosol | - | 863767.5.peg.44 or 863767.5.peg.46 | -
AGMT: agmatinase | H2O + agmatinium(2+) → Putrescine + Urea | cytosol | 3.5.3.11 | - | -
CBMK: Carbamate kinase | CO2 + ATP + Ammonium → 2 H+ + ADP + Carbamoyl phosphate | cytosol | - | 863767.5.peg.45 | -
ACOCT: N-acetylornithine carbamoyltransferase | Carbamoyl phosphate + N(2)-acetyl-L-ornithine → phosphate + N-Acetyl-L-citrulline | cytosol | - | 863767.5.peg.1650 | -
EHGLAT: L-erythro-4-Hydroxyglutamate:2-oxoglutarate aminotransferase | 2-Oxoglutarate + erythro-4-hydroxy-L-glutamate(1-) → L-glutamate(1-) + 4-hydroxy-2-oxoglutarate(2-) | cytosol | 2.6.1.23 | 863767.5.peg.2322 or 863767.5.peg.1962 or 863767.5.peg.2377 | -
HPROxr: L-hydroxyproline oxidase (NAD), reversible | 2 H+ + NADH + L-1-Pyrroline-3-hydroxy-5-carboxylate ⇌ NAD+ + trans-4-hydroxy-L-proline | cytosol | - | 863767.5.peg.1444 | -
HPROyr: L-hydroxyproline oxidase (NADP), reversible | 2 H+ + NADPH + L-1-Pyrroline-3-hydroxy-5-carboxylate ⇌ NADP+ + trans-4-hydroxy-L-proline | cytosol | - | 863767.5.peg.1444 | -
MTAN: methylthioadenosine nucleosidase | H2O + 5-Methylthioadenosine → Adenine + 5-Methylthio-D-ribose | cytosol | 3.2.2.16, 3.2.2.9 | 863767.5.peg.1554 and 863767.5.peg.1554 | -
P5CRyr: L-ProlineNADP+ 5-oxidoreductase | NADP+ + L-proline ⇌ 2 H+ + NADPH + 1-Pyrroline-5-carboxylate | cytosol | - | 863767.5.peg.1444 or 863767.5.peg.396 | -
PRO1x: L-ProlineNAD+ 5-oxidoreductase | NAD+ + L-proline → 2 H+ + NADH + 1-Pyrroline-5-carboxylate | cytosol | 1.5.1.2, 1.5.99.8 | 863767.5.peg.1444 or 863767.5.peg.396 | -
SPMDAT1: Spermidine acetyltransferase | Acetyl-CoA + Spermidine → H+ + CoA + N(1)-acetylspermidinium(2+) | cytosol | 2.3.1.57 | 863767.5.peg.9 | -
SPMDAT2: Spermidine acetyltransferase (N8) | Acetyl-CoA + Spermidine → H+ + CoA + N(8)-acetylspermidinium(2+) | cytosol | 2.3.1.57, 2.6.1.29 | 863767.5.peg.9 | -